Histidine metabolism in Listeria monocytogenes
Subsystem of Listeria_monocytogenes_Finland_1988 (opencobra/cobratoolbox), a genome-scale metabolic model of Listeria monocytogenes. It holds 12 reactions and 12 genes.

- ATP + 5-Phospho-alpha-D-ribose 1-diphosphate -> Diphosphate + 1-(5-Phosphoribosyl)-ATP in the cytosol. ATP phosphoribosyltransferase (EC 2.4.2.17), encoded by 393127.9.peg.571 and 393127.9.peg.572.
- Water + 1-(5-Phosphoribosyl)-ATP -> proton + Diphosphate + 1-(5-Phosphoribosyl)-AMP in the cytosol. phosphoribosyl-ATP pyrophosphatase (EC 3.6.1.31), encoded by 393127.9.peg.564 and 393127.9.peg.565.
- Water + 1-(5-Phosphoribosyl)-AMP -> 1-(5-Phosphoribosyl)-5-[(5-phosphoribosylamino)methylideneamino]imidazole-4-carboxamide in the cytosol. phosphoribosyl-AMP cyclohydrolase (EC 3.5.4.19), encoded by 393127.9.peg.564 and 393127.9.peg.565.
- 1-(5-Phosphoribosyl)-5-[(5-phosphoribosylamino)methylideneamino]imidazole-4-carboxamide <-> 5-[(5-phospho-1-deoxyribulos-1-ylamino)methylideneamino]-1-(5-phosphoribosyl)imidazole-4-carboxamide in the cytosol. 1-(5-phosphoribosyl)-5-[(5-phosphoribosylamino)methylideneamino)imidazole-4-carboxamide isomerase (EC 5.3.1.16), encoded by 393127.9.peg.567.
- L-glutamine + 5-[(5-phospho-1-deoxyribulos-1-ylamino)methylideneamino]-1-(5-phosphoribosyl)imidazole-4-carboxamide -> 5-Amino-1-(5-Phospho-D-ribosyl)imidazole-4-carboxamide + D-erythro-1-(Imidazol-4-yl)glycerol 3-phosphate + L-glutamate(1-) + proton in the cytosol. Imidazole-glycerol-3-phosphate synthase (EC 2.4.2.-, 4.1.3.-, 4.3.2.), encoded by 393127.9.peg.1111 or 393127.9.peg.568.
- D-erythro-1-(Imidazol-4-yl)glycerol 3-phosphate -> Water + 3-(Imidazol-4-yl)-2-oxopropyl phosphate in the cytosol. imidazoleglycerol-phosphate dehydratase (EC 4.2.1.19), encoded by 393127.9.peg.569.
- 2-Oxoglutarate + L-Histidinol phosphate <-> L-glutamate(1-) + 3-(Imidazol-4-yl)-2-oxopropyl phosphate in the cytosol. Histidinol-phosphate aminotransferase (EC 2.6.1.9), encoded by 393127.9.peg.1942.
- Water + L-Histidinol phosphate -> L-Histidinol + hydrogenphosphate in the cytosol. histidinol-phosphatase (EC 3.1.3.15), encoded by 393127.9.peg.573.
- Water + L-Histidinol + 2 Nicotinamide adenine dinucleotide -> 3 proton + L-histidine + 2 Nicotinamide adenine dinucleotide - reduced in the cytosol. histidinol dehydrogenase (EC 1.1.1.23), encoded by 393127.9.peg.570.
- L-Histidinol + Nicotinamide adenine dinucleotide <-> proton + L-Histidinal + Nicotinamide adenine dinucleotide - reduced in the cytosol. L-histidinol:NAD+ oxidoreductase, encoded by 393127.9.peg.570.
- Water + L-Histidinal + Nicotinamide adenine dinucleotide -> 2 proton + L-histidine + Nicotinamide adenine dinucleotide - reduced in the cytosol. L-histidinal:NAD+ oxidoreductase, encoded by 393127.9.peg.570.
- Water + Indole-3-acetamide -> indole-3-acetate + Ammonium in the cytosol. iad[c] amidohydrolase, encoded by 393127.9.peg.298.

Genes: 393127.9.peg.571, 393127.9.peg.572, 393127.9.peg.570, 393127.9.peg.573, 393127.9.peg.1942, 393127.9.peg.1111, 393127.9.peg.568, 393127.9.peg.569, 393127.9.peg.298, 393127.9.peg.564, 393127.9.peg.565, 393127.9.peg.567